One subsystem of KBase model GCF_001514435.1, a genome-scale metabolic model of Streptococcus thermophilus: 17 reactions and 17 genes.
The model file names no subsystems; reactions are grouped by the subsystem or pathway that their identifiers have in BiGG, VMH, KEGG or MetaCyc, so a group may be only a fragment of its pathway.

reaction | equation | compartment | EC | gene rule | PMID
acetyl-CoA:L-serine O-acetyltransferase | Acetyl-CoA + L-Serine -> CoA + O-Acetyl-L-serine | cytosol | 2.3.1.30 | AVT04_RS04435 | -
O3-acetyl-L-serine:hydrogen-sulfide 2-amino-2-carboxyethyltransferase | H2S + O-Acetyl-L-serine -> Acetate + L-Cysteine | cytosol | 2.5.1.47, 2.5.1.65 | AVT04_RS03065 | -
O-Acetyl-L-homoserine succinate-lyase (adding cysteine) | L-Cysteine + O-Acetyl-L-homoserine <-> Acetate + H+ + Cystathionine | cytosol | 2.5.1.48 | AVT04_RS03135 | -
L-Cysteine hydrogen-sulfide-lyase (deaminating; pyruvate-forming) | H2O + L-Cysteine -> NH3 + Pyruvate + H+ + H2S | cytosol | 4.1.99.1, 4.4.1.1, 4.4.1.28 | AVT04_RS00820 or AVT04_RS08705 | -
O4-succinyl-L-homoserine:hydrogen sulfide S-(3-amino-3-carboxypropyl)transferase | H2S + O-Succinyl-L-homoserine -> Succinate + Homocysteine | cytosol | 2.5.1.-, 2.5.1.48 | AVT04_RS00235 | -
S-Adenosyl-L-methionine:L-homocysteine S-methyltransferase | S-Adenosyl-L-methionine + Homocysteine <-> S-Adenosyl-homocysteine + L-Methionine + H+ | cytosol | 2.1.1.10 | AVT04_RS02010 | -
S-Adenosyl-L-homocysteine homocysteinylribohydrolase | H2O + S-Adenosyl-homocysteine <-> Adenine + S-Ribosylhomocysteine | cytosol | 3.2.2.9 | AVT04_RS02100 | -
Methylthioadenosine methylthioribohydrolase | H2O + 5-Methylthioadenosine <-> Adenine + 5-Methylthio-D-ribose | cytosol | 3.2.2.16, 3.2.2.9 | AVT04_RS02100 | -
5-Methyltetrahydropteroyltri-L-glutamate:L-homocysteine S-methyltransferase | Homocysteine + 5-Methyltetrahydropteroyltri-L-glutamate <-> L-Methionine + Tetrahydropteroyltri-L-glutamate | cytosol | 2.1.1.14 | AVT04_RS01080 and AVT04_RS05245 and AVT04_RS05250 | -
ATP:L-methionine S-adenosyltransferase | H2O + ATP + L-Methionine -> Phosphate + PPi + S-Adenosyl-L-methionine + H+ | cytosol | 2.5.1.6 | AVT04_RS08995 | -
L-methionine:oxidized-thioredoxin S-oxidoreductase | H2O + L-Methionine + trdox <-> L-Methionine S-oxide + trdrd | cytosol | 1.8.4.13, 1.8.4.14 | AVT04_RS06860 and AVT04_RS08165 | -
O-acetyl-L-homoserine acetate-lyase (L-homocysteine forming) | H2S2O3 + O-Acetyl-L-homoserine + trdrd -> Acetate + H+ + Sulfite + Homocysteine + trdox | cytosol | - | AVT04_RS00235 | -
5-Methyltetrahydrofolate:L-homocysteine S-methyltransferase | Homocysteine + 5-Methyltetrahydrofolate -> L-Methionine + Tetrahydrofolate | cytosol | 2.1.1.13 | - | -
2-keto-4-methylthiobutyrate transamination | L-Glutamate + 4-methylthio 2-oxobutyrate <-> 2-Oxoglutarate + L-Methionine | cytosol | 2.6.1.5, 2.6.1.57 | AVT04_RS02580 and AVT04_RS08130 | -
O-acetyl-L-homoserine:hydrogen sulfide S-(3-amino-3-carboxypropyl)transferase | H2S + O-Acetyl-L-homoserine -> Acetate + Homocysteine | cytosol | 2.5.1.49, 4.2.99.10 | AVT04_RS00235 | -
Succinyl-CoA:L-homoserine O-succinyltransferase | Succinyl-CoA + L-Homoserine -> CoA + O-Succinyl-L-homoserine | cytosol | 2.3.1.46 | AVT04_RS08730 | -
O-Succinyl-L-homoserine succinate-lyase (deaminating; 2-oxobutanoate-forming) | H2O + O-Succinyl-L-homoserine -> NH3 + Succinate + H+ + 2-Oxobutyrate | cytosol | 2.5.1.48, 4.3.1.- | AVT04_RS03135 | -

Subsystem: Cysteine and methionine metabolism